# Cardiolipin Biosynthesis CL(22:5(4Z,7Z,10Z,13Z,16Z)/20:5(5Z,8Z,11Z,14Z,17Z)/20:3(11Z,14Z,17Z)/20:4(5Z,8Z,11Z,14Z)) (SMP0252377)

Organism: Homo sapiens
Category: Metabolite Pathway / Metabolic

## Reactions among these elements
1. Dihydroxyacetone phosphate + NADH => Glycerol 3-phosphate + NAD; catalyst: Glycerol-3-phosphate dehydrogenase [NAD(+)], cytoplasmic (GPD1)
2. Osbondoyl-CoA + Glycerol 3-phosphate => Coenzyme A + LysoPA(22:5(4Z,7Z,10Z,13Z,16Z)/0:0); catalyst: Glycerol-3-phosphate acyltransferase (GPAM)

## Proteins
Glycerol-3-phosphate dehydrogenase [NAD(+)], cytoplasmic (GPD1, P21695); 1-Acyl-sn-glycerol-3-phosphate acyltransferase epsilon (AGPAT5, Q9NUQ2); Phosphatidate cytidylyltransferase 2 (CDS2, O95674); CDP-diacylglycerol--glycerol-3-phosphate 3-phosphatidyltransferase, mitochondrial (PGS1, Q32NB8); Phosphatidylglycerophosphatase and protein-tyrosine phosphatase 1 (PTPMT1, Q8WUK0); Cardiolipin synthase (CRLS1, Q9UJA2); Glycerol-3-phosphate acyltransferase

## Genes in the diagram
GPAM

## Metabolites
Coenzyme A; Cytidine monophosphate; Cytidine triphosphate; Dihydroxyacetone phosphate; Eicosapentaenoyl-CoA; Glycerol 3-phosphate; Hydrogen Ion; LysoPA(22:5(4Z,7Z,10Z,13Z,16Z)/0:0); NAD; NADH; Osbondoyl-CoA; PA(22:5(4Z,7Z,10Z,13Z,16Z)/20:5(5Z,8Z,11Z,14Z,17Z)); PG(16:0/16:0); Phosphate; Pyrophosphate; Water

## Description
Cardiolipin (CL) is an important component of the inner mitochondrial membrane where it constitutes about 20% of the total lipid composition. It is essential for the optimal function of numerous enzymes that are involved in mitochondrial energy metabolism (Wikipedia). Cardiolipin biosynthesis occurs mainly in the mitochondria, but there also exists an alternative synthesis route for CDP-diacylglycerol that takes place in the endoplasmic reticulum. This second route may supplement this pathway. All membrane-localized enzymes are coloured dark green in the image. First, dihydroxyacetone phosphate (or glycerone phosphate) from glycolysis is used by the cytosolic enzyme glycerol-3-phosphate dehydrogenase [NAD(+)] to synthesize sn-glycerol 3-phosphate. Second, the mitochondrial outer membrane enzyme glycerol-3-phosphate acyltransferase esterifies an acyl-group to the sn-1 position of sn-glycerol 3-phosphate to form 1-acyl-sn-glycerol 3-phosphate (lysophosphatidic acid or LPA). Third, the enzyme 1-acyl-sn-glycerol-3-phosphate acyltransferase converts LPA into phosphatidic acid (PA or 1,2-diacyl-sn-glycerol 3-phosphate) by esterifying an acyl-group to the sn-2 position of the glycerol backbone. PA is then transferred to the inner mitochondrial membrane to continue cardiolipin synthesis. Fourth, magnesium-dependent phosphatidate cytidylyltransferase catalyzes the conversion of PA into CDP-diacylglycerol. Fifth, CDP-diacylglycerol--glycerol-3-phosphate 3-phosphatidyltransferase synthesizes phosphatidylglycerophosphate (PGP). Sixth, phosphatidylglycerophosphatase and protein-tyrosine phosphatase dephosphorylates PGP to form phosphatidylglycerol (PG). Last, cardiolipin synthase catalyzes the synthesis of cardiolipin by transferring a phosphatidyl group from a second CDP-diacylglycerol to PG. It requires a divalent metal cation cofactor.

## References
PMID 16678169, PMID 21173190, PMID 22409430, PMID 18238778, PMID 24549054, PMID 7772607, PMID 14702039, PMID 17974005